EMBL GEMs Lactobacillus gasseri ATCC 33323 JCM 1131: Cofactor and Prosthetic Group Biosynthesis
Organism: Lactobacillus gasseri ATCC 33323 JCM 1131
57 reactions and 38 genes.
The model file names no subsystems; reactions are grouped by the subsystem or pathway that their identifiers have in BiGG, VMH, KEGG or MetaCyc, so a group may be only a fragment of its pathway.

1. 4-aminobenzoate synthase (ADCL), EC 4.1.3.38
   4-amino-4-deoxychorismate -> 4-Aminobenzoate + H+ + Pyruvate  (cytosol)
   Genes: mltG

2. Biotin synthase (BTS3r), EC 2.8.1.6
   Dethiobiotin + 2 Sulfur <-> Biotin + Hydrogen sulfide  (cytosol)

3. Dihydrofolate synthase (DHFS), EC 6.3.2.17
   ATP + Dihydropteroate + L-Glutamate -> ADP + 7,8-Dihydrofolate + H+ + Phosphate  (cytosol)
   Genes: LGAS_RS05985

4. Dihydrofolate reductase (DHFR), EC 1.5.1.3
   7,8-Dihydrofolate + H+ + NADPH <-> NADP+ + 5,6,7,8-Tetrahydrofolate  (cytosol)
   Genes: LGAS_RS04090

5. Glutathione oxidoreductase (GTHOr), EC 1.8.1.7
   Oxidized glutathione + H+ + NADPH <-> 2 Reduced glutathione + NADP+  (cytosol)
   Genes: LGAS_RS07640 or LGAS_RS00190

6. GTP cyclohydrolase I (GTPCI), EC 3.5.4.16
   GTP + H2O -> 2-Amino-4-hydroxy-6-(erythro-1,2,3-trihydroxypropyl)dihydropteridine triphosphate + Formate + H+  (cytosol)

7. Dihydroneopterin triphosphate pyrophosphatase (DNTPPA), EC 3.6.1.67
   2-Amino-4-hydroxy-6-(erythro-1,2,3-trihydroxypropyl)dihydropteridine triphosphate + H2O -> Dihydroneopterin monophosphate + H+ + Diphosphate  (cytosol)
   Genes: recQ or LGAS_RS04810

8. Dihydroneopterin monophosphate dephosphorylase (DNMPPA), EC 3.6.1.-
   Dihydroneopterin monophosphate + H2O -> Dihydroneopterin + Phosphate  (cytosol)
   Genes: recQ or LGAS_RS04810 or LGAS_RS04240

9. GTP diphosphokinase (GTPDPK), EC 2.7.6.5
   ATP + GTP -> AMP + Guanosine 3'-diphosphate 5'-triphosphate + H+  (cytosol)
   Genes: yjbM or LGAS_RS04215

10. Guanosine 3'-diphosphate 5'-triphosphate 3'-diphosphatase (GDPTPDP), EC 3.1.7.2
   Guanosine 3'-diphosphate 5'-triphosphate + H2O -> GTP + Diphosphate  (cytosol)

11. Hydroxyethylthiazole kinase (HETZK), EC 2.7.1.50
   4-Methyl-5-(2-hydroxyethyl)-thiazole + ATP -> 4-Methyl-5-(2-phosphoethyl)-thiazole + ADP + H+  (cytosol)

12. Thiamine-phosphate diphosphorylase (TMPPP), EC 2.5.1.3
   2-Methyl-4-amino-5-hydroxymethylpyrimidine diphosphate + 4-Methyl-5-(2-phosphoethyl)-thiazole + H+ -> Diphosphate + Thiamin monophosphate  (cytosol)

13. Thiamine-phosphate kinase (TMPK), EC 2.7.4.16
   ATP + Thiamin monophosphate -> ADP + Thiamine diphosphate  (cytosol)

14. Thiamin pyrophosphatase (TDP), EC 3.6.1.15
   H2O + Thiamine diphosphate -> H+ + Phosphate + Thiamin monophosphate  (cytosol)
   Genes: LGAS_RS03890

15. Hydroxymethylpyrimidine kinase (ATP) (HMPK1), EC 2.7.1.49
   4-Amino-5-hydroxymethyl-2-methylpyrimidine + ATP -> 4-Amino-2-methyl-5-phosphomethylpyrimidine + ADP + H+  (cytosol)
   Genes: LGAS_RS03630 or thiD

16. Phosphomethylpyrimidine kinase (PMPK), EC 2.7.4.7
   4-Amino-2-methyl-5-phosphomethylpyrimidine + ATP -> 2-Methyl-4-amino-5-hydroxymethylpyrimidine diphosphate + ADP  (cytosol)
   Genes: thiD

17. 2-Methyl-4-amino-5-hydroxymethylpyrimidine diphosphatase (2MAHMP)
   2-Methyl-4-amino-5-hydroxymethylpyrimidine diphosphate + H2O -> 4-Amino-2-methyl-5-phosphomethylpyrimidine + H+ + Phosphate  (cytosol)
   Genes: LGAS_RS03890 or LGAS_RS02395

18. Isopentenyl-diphosphate D-isomerase (IPDDI), EC 5.3.3.2
   Isopentenyl diphosphate <-> Dimethylallyl diphosphate  (cytosol)
   Genes: fni

19. Dimethylallyltranstransferase (DMATT), EC 2.5.1.1
   Dimethylallyl diphosphate + Isopentenyl diphosphate -> Geranyl diphosphate + Diphosphate  (cytosol)
   Genes: LGAS_RS03705

20. Geranyltranstransferase (GRTT), EC 2.5.1.10
   Geranyl diphosphate + Isopentenyl diphosphate -> Farnesyl diphosphate + Diphosphate  (cytosol)
   Genes: LGAS_RS03705

21. Octaprenyl pyrophosphate synthase (OCTDPS), EC 2.5.1.90
   Farnesyl diphosphate + 5 Isopentenyl diphosphate -> All-trans-Octaprenyl diphosphate + 5 Diphosphate  (cytosol)

22. 1,4-dihydroxy-2-naphthoate octaprenyltransferase (DHNAOT)
   1,4-Dihydroxy-2-naphthoate + All-trans-Octaprenyl diphosphate -> 2-Demethylmenaquinone 8 + CO2 + H+ + Diphosphate  (cytosol)
   Genes: LGAS_RS09075

23. S-adenosylmethione:2-demethylmenaquinone methyltransferase (AMMQT8_2)
   2-Demethylmenaquinone 8 + S-Adenosyl-L-methionine -> S-Adenosyl-L-homocysteine + H+ + Menaquinone 8  (cytosol)
   Genes: LGAS_RS05585

24. NAD diphosphatase (NADDP), EC 3.6.1.9
   H2O + NAD+ -> AMP + 2 H+ + NMN  (cytosol)
   Genes: ligA

25. Nicotinamide-nucleotide adenylyltransferase (NMNAT), EC 2.7.7.18
   ATP + H+ + NMN -> NAD+ + Diphosphate  (cytosol)
   Genes: LGAS_RS06895

26. NAD kinase (NADK), EC 2.7.1.23
   ATP + NAD+ -> ADP + H+ + NADP+  (cytosol)
   Genes: LGAS_RS06645

27. NAD nucleosidase (NADN), EC 3.5.1.-
   H2O + NAD+ -> ADPribose + H+ + Nicotinamide  (cytosol)

28. Nicotinamidase (NNAM), EC 3.5.1.19
   H2O + Nicotinamide -> Nicotinate + Ammonium  (cytosol)
   Genes: LGAS_RS05335

29. NADP phosphatase (NADPPPS), EC 3.1.3.-
   H2O + NADP+ -> NAD+ + Phosphate  (cytosol)

30. NAD synthase (nh3) (NADS1), EC 6.3.1.5
   ATP + Deamino-NAD+ + Ammonium -> AMP + H+ + NAD+ + Diphosphate  (cytosol)
   Genes: nadE

31. Naphthoate synthase (NPHS), EC 4.1.3.36
   O-Succinylbenzoyl-CoA -> CoA + 1,4-Dihydroxy-2-naphthoate  (cytosol)

32. Pantothenate kinase (PNTK), EC 2.7.1.33
   ATP + (R)-Pantothenate -> D-4'-Phosphopantothenate + ADP + H+  (cytosol)
   Genes: coaA or WP_035424300.1

33. Phosphopantothenate-cysteine ligase (PPNCL2), EC 6.3.2.5
   D-4'-Phosphopantothenate + CTP + L-Cysteine -> N-((R)-4-Phosphopantothenoyl)-L-cysteine + CMP + H+ + Diphosphate  (cytosol)
   Genes: coaBC

34. Phosphopantothenoylcysteine decarboxylase (PPCDC), EC 4.1.1.36
   N-((R)-4-Phosphopantothenoyl)-L-cysteine + H+ -> CO2 + Pantetheine 4'-phosphate  (cytosol)
   Genes: coaBC

35. Pantetheine-phosphate adenylyltransferase (PTPATi), EC 2.7.7.3
   ATP + H+ + Pantetheine 4'-phosphate -> Dephospho-CoA + Diphosphate  (cytosol)
   Genes: coaD

36. Dephospho-CoA kinase (DPCOAK), EC 2.7.1.24
   ATP + Dephospho-CoA -> ADP + CoA + H+  (cytosol)
   Genes: coaE

37. Riboflavin kinase (RBFK), EC 2.7.1.26
   ATP + Riboflavin -> ADP + FMN + H+  (cytosol)
   Genes: ribF

38. FMN adenylyltransferase (FMNAT), EC 2.7.7.2
   ATP + FMN + H+ -> FAD + Diphosphate  (cytosol)
   Genes: ribF

39. FMN reductase (FMNRx), EC 1.5.1.42
   FMN + H+ + NADH -> Reduced FMN + NAD+  (cytosol)
   Genes: nfr2

40. Ribosylnicotinamide kinase (RNMK), EC 2.7.1.22
   ATP + N Ribosylnicotinamide C11H15N2O5 -> ADP + H+ + NMN  (cytosol)

41. Thiamine kinase (TMK), EC 2.7.1.89
   ATP + Thiamin -> ADP + H+ + Thiamin monophosphate  (cytosol)

42. 4-Hydroxy-L-threonine kinase (4HTHRK), EC 2.7.1
   4-Hydroxy-L-threonine + ATP -> ADP + H+ + O-Phospho-4-hydroxy-L-threonine  (cytosol)

43. 4-Hydroxy-L-threonine synthase (4HTHRS), EC 4.2.3.1
   H2O + O-Phospho-4-hydroxy-L-threonine -> 4-Hydroxy-L-threonine + Phosphate  (cytosol)
   Genes: thrC

44. 5'-deoxyadenosine nuclosidase (5DOAN)
   5'-Deoxyadenosine + H2O -> 5'-deoxyribose + Adenine  (cytosol)
   Genes: LGAS_RS05860

45. D-alanine transaminase (ALATA_D2)
   D-Alanine + Pyridoxal 5'-phosphate -> Pyridoxamine 5'-phosphate + Pyruvate  (cytosol)
   Genes: glyA

46. Hypothetical enyme (HYPOE), EC 3.1.3.74
   H2O + Pyridoxamine 5'-phosphate -> Phosphate + Pyridoxamine  (cytosol)
   Genes: LGAS_RS02180

47. Pyridoxamine kinase (PYDAMK), EC 2.7.1.35
   ATP + Pyridoxamine -> ADP + H+ + Pyridoxamine 5'-phosphate  (cytosol)
   Genes: LGAS_RS03630

48. Pyridoxamine 5'-phosphate oxidase (PYAM5PO), EC 1.4.3.5
   H2O + O2 + Pyridoxamine 5'-phosphate -> Hydrogen peroxide + Ammonium + Pyridoxal 5'-phosphate  (cytosol)

49. Alanine transaminase (ALATA_L2)
   L-Alanine + Pyridoxal 5'-phosphate -> Pyridoxamine 5'-phosphate + Pyruvate  (cytosol)
   Genes: glyA

50. Pyridoxal 5-phosphate phosphatase (PYDXPP), EC 3.1.3.74
   H2O + Pyridoxal 5'-phosphate -> Phosphate + Pyridoxal  (cytosol)
   Genes: LGAS_RS07425 or LGAS_RS06375 or LGAS_RS02395 or LGAS_RS02180

51. Pyridoxal kinase (PYDXK), EC 2.7.1.35
   ATP + Pyridoxal -> ADP + H+ + Pyridoxal 5'-phosphate  (cytosol)
   Genes: LGAS_RS03630

52. Biotin synthase (BTS5)
   [2Fe-2S] iron-sulfur cluster + S-Adenosyl-L-methionine + Dethiobiotin -> [2Fe-1S] desulfurated iron-sulfur cluster + Biotin + 5'-Deoxyadenosine + H+ + L-Methionine  (cytosol)

53. ISC [2Fe-2S] regeneration (I2FE2SR)
   [2Fe-1S] desulfurated iron-sulfur cluster + IscS with bound sulfur + IscU scaffold protein -> 4 H+ + IscS sulfur acceptor protein + IscU with bound [2Fe-2S] cluster  (cytosol)

54. ISC Cysteine desulfuration (ICYSDS)
   L-Cysteine + IscS sulfur acceptor protein -> L-Alanine + IscS with bound sulfur  (cytosol)
   Genes: LGAS_RS06015 or LGAS_RS05855

55. ISC [2Fe-2S] Transfer (I2FE2ST)
   4 H+ + IscU with bound [2Fe-2S] cluster -> [2Fe-2S] iron-sulfur cluster + IscU scaffold protein  (cytosol)

56. Pyridoxine 5-phosphate phosphatase (PDXPP), EC 3.1.3.74
   H2O + Pyridoxine 5'-phosphate -> Phosphate + Pyridoxine  (cytosol)
   Genes: LGAS_RS06375 or LGAS_RS02180

57. Pyridoxine kinase (PYDXNK), EC 2.7.1.35
   ATP + Pyridoxine -> ADP + H+ + Pyridoxine 5'-phosphate  (cytosol)
   Genes: LGAS_RS03630